MGYG000316505.gff (ParkinsonLab/ChickenGIT_modeling): sucrose degradation III (sucrose invertase)
Organism: an organism or community that the file does not name
4 reactions and 1 gene.

- D-glucose-6-phosphate <-> D-fructose-6-phosphate in the cytosol. D-glucose-6-phosphate aldose-ketose-isomerase (EC 5.3.1.9), encoded by MGYG000316505_4_1428_2759. KEGG R00771; MetaNetX MNXR106678.
- beta-D-Glucose 6-phosphate <-> D-fructose-6-phosphate in the cytosol. beta-D-Glucose 6-phosphate ketol-isomerase (EC 5.3.1.9), encoded by MGYG000316505_4_1428_2759.
- D-glucose-6-phosphate <-> beta-D-Glucose 6-phosphate in the cytosol. alpha-D-Glucose 6-phosphate ketol-isomerase (EC 5.3.1.9), encoded by MGYG000316505_4_1428_2759.
- 6-O-phosphonato-alpha-D-glucopyranose <-> 6-O-phosphonato-beta-D-fructofuranose in the cytosol. alpha-D-Glucose 6-phosphate ketol-isomerase (EC 5.3.1.9), encoded by MGYG000316505_4_1428_2759.